AGORA2 Staphylococcus epidermidis NIH04008: Sphingolipid metabolism
Organism: Staphylococcus epidermidis NIH04008
4 reactions and 4 genes.

- Water + sphingomyelin betaine => choline phosphate(1-) + N-acylsphingosine + proton in the cytosol. Sphingomyelin Phosphodiesterase (EC 3.1.4.12), encoded by HMPREF9972_RS08020 or HMPREF9972_RS07480.
- Phosphodimethylethanolamine + S-Adenosyl-L-methionine <=> S-Adenosyl-L-homocysteine + choline phosphate(1-) in the cytosol. S-Adenosyl-L-Methionine:Phosphodimethylethanolamine N-Methyltransferase (EC 2.1.1.103), encoded by cobA [WP_002438313.1]. KEGG R06869; MetaNetX MNXR105386.
- N-methylethanolaminium phosphate(1-) + S-Adenosyl-L-methionine <=> Phosphodimethylethanolamine + S-Adenosyl-L-homocysteine + 2 proton in the cytosol. S-Adenosyl-L-Methionine:Methylethanolamine Phosphate N-Methyltransferase (EC 2.1.1.103), encoded by cobA [WP_002438313.1]. KEGG R06868; MetaNetX MNXR105385.
- CMP-2-aminoethylphosphonate + N-acylsphingosine <=> CMP + Ceramide ciliatine + 2 proton in the cytosol. CMP-2-aminoethylphosphonate: N-Acylsphingosine 2-aminoethylphosphonate transferase, encoded by WP_002504498.1.

Genes: WP_002504498.1, HMPREF9972_RS08020, HMPREF9972_RS07480, cobA